KBase model GCF_000184435.1: Valine, leucine and isoleucine degradation
Organism: Mycolicibacterium gilvum Spyr1
17 reactions and 57 genes.
The model file names no subsystems; reactions are grouped by the subsystem or pathway that their identifiers have in BiGG, VMH, KEGG or MetaCyc, so a group may be only a fragment of its pathway.

1. (2S,3S)-3-hydroxy-2-methylbutanoyl-CoA:NAD+ oxidoreductase, EC 1.1.1.178, 1.1.1.35
   NAD + 2-methyl-3-hydroxy-butyryl-CoA <=> NADH + H+ + 2-Methylacetoacetyl-CoA  (cytosol)
   Genes: MSPYR1_RS03300 and MSPYR1_RS05240

2. acetyl-CoA:propanoyl-CoA 2-C-acetyltransferase, EC 2.3.1.16, 2.3.1.9
   Acetyl-CoA + Propionyl-CoA <=> CoA + 2-Methylacetoacetyl-CoA  (cytosol)
   Genes: MSPYR1_RS05235 or (MSPYR1_RS08690 and MSPYR1_RS18240 and MSPYR1_RS01675 and MSPYR1_RS07180 and MSPYR1_RS05825 and MSPYR1_RS15380 and MSPYR1_RS09180 and MSPYR1_RS07105 and MSPYR1_RS07570 and MSPYR1_RS23000 and MSPYR1_RS18300 and MSPYR1_RS09380)

3. 2-methylpropanoyl-CoA:enzyme N6-(dihydrolipoyl)lysine S-(2-methylpropanoyl)transferase, EC 2.3.1.168
   Dihydrolipoamide + Isobutyryl-CoA <=> CoA + S-(2-Methylpropionyl)-dihydrolipoamide  (cytosol)
   Genes: MSPYR1_RS11165

4. (S)-3-Hydroxy-3-methylglutaryl-CoA hydro-lyase (trans-3-methylglutaconyl-CoA-forming), EC 4.2.1.18
   HMG-CoA <=> H2O + 3-Methylglutaconyl-CoA  (cytosol)
   Genes: MSPYR1_RS06255

5. 3-Methylcrotonoyl-CoA:carbon-dioxide ligase (ADP-forming), EC 6.4.1.4
   ATP + H2CO3 + Dimethylacryloyl-CoA <=> ADP + Phosphate + H+ + 3-Methylglutaconyl-CoA  (cytosol)
   Genes: (MSPYR1_RS09735 and MSPYR1_RS06265) or (MSPYR1_RS09730 and MSPYR1_RS20560 and MSPYR1_RS06270)

6. L-Isoleucine:2-oxoglutarate aminotransferase, EC 2.6.1.42
   2-Oxoglutarate + L-Isoleucine <=> L-Glutamate + 3MOP  (cytosol)
   Genes: MSPYR1_RS11190

7. L-Valine:2-oxoglutarate aminotransferase, EC 2.6.1.42, 2.6.1.6
   2-Oxoglutarate + L-Valine <=> L-Glutamate + 3-Methyl-2-oxobutanoate  (cytosol)
   Genes: MSPYR1_RS11190

8. L-Leucine:2-oxoglutarate aminotransferase, EC 2.6.1.42, 2.6.1.6, 2.6.1.67
   2-Oxoglutarate + L-Leucine <=> L-Glutamate + 4MOP  (cytosol)
   Genes: MSPYR1_RS11190

9. (S)-3-Hydroxyisobutyryl-CoA hydro-lyase, EC 4.2.1.17
   H2O + Methacrylyl-CoA <=> (S)-3-Hydroxyisobutyryl-CoA  (cytosol)
   Genes: (MSPYR1_RS07160 and MSPYR1_RS01495) or (MSPYR1_RS18215 and MSPYR1_RS04630 and MSPYR1_RS17805 and MSPYR1_RS19195 and MSPYR1_RS05565 and MSPYR1_RS11055 and MSPYR1_RS09175 and MSPYR1_RS18245 and MSPYR1_RS22130 and MSPYR1_RS18265 and MSPYR1_RS07615 and MSPYR1_RS21180 and MSPYR1_RS16630 and MSPYR1_RS24525 and MSPYR1_RS09120 and MSPYR1_RS22340 and MSPYR1_RS09755 and MSPYR1_RS08960 and MSPYR1_RS18230 and MSPYR1_RS04505 and MSPYR1_RS07575 and MSPYR1_RS13055 and MSPYR1_RS18260)

10. (S)-3-Hydroxyisobutyryl-CoA hydrolase, EC 3.1.2.4
   H2O + (S)-3-Hydroxyisobutyryl-CoA => CoA + H+ + 3-Hydroxyisobutyrate  (cytosol)
   Genes: MSPYR1_RS07165

11. (2S,3S)-3-Hydroxy-2-methylbutanoyl-CoA hydro-liase, EC 4.2.1.17
   2-methyl-3-hydroxy-butyryl-CoA <=> H2O + Tiglyl-CoA  (cytosol)
   Genes: (MSPYR1_RS18215 and MSPYR1_RS04630 and MSPYR1_RS17805 and MSPYR1_RS19195 and MSPYR1_RS05565 and MSPYR1_RS11055 and MSPYR1_RS09175 and MSPYR1_RS18245 and MSPYR1_RS22130 and MSPYR1_RS18265 and MSPYR1_RS07615 and MSPYR1_RS21180 and MSPYR1_RS16630 and MSPYR1_RS24525 and MSPYR1_RS09120 and MSPYR1_RS22340 and MSPYR1_RS09755 and MSPYR1_RS08960 and MSPYR1_RS18230 and MSPYR1_RS04505 and MSPYR1_RS07575 and MSPYR1_RS13055 and MSPYR1_RS18260) or MSPYR1_RS05240

12. Branched-chain acyl-CoA dehydrogenase, EC 1.3.99.12
   FADH2 + Tiglyl-CoA => FAD + H+ + 2-Methylbutyryl-CoA  (cytosol)
   Genes: MSPYR1_RS19000

13. (S)-2-methylbutanoyl-CoA:enzyme N6-(dihydrolipoyl)lysine S-(2-methylbutanoyl)transferase, EC 2.3.1.168
   Dihydrolipoamide + 2-Methylbutyryl-CoA <=> CoA + S-(2-Methylbutanoyl)-dihydrolipoamide-E  (cytosol)
   Genes: MSPYR1_RS11165

14. 3-Methylbutanoyl-CoA:(acceptor) 2,3-oxidoreductase, EC 1.3.8.4, 1.3.99.10, 1.3.99.3
   FADH2 + Dimethylacryloyl-CoA => FAD + H+ + Isovaleryl-CoA  (cytosol)
   Genes: MSPYR1_RS19060 and MSPYR1_RS06260 and MSPYR1_RS06275 and MSPYR1_RS09740

15. 3-methylbutanoyl-CoA:enzyme N6-(dihydrolipoyl)lysine S-(3-methylbutanoyl)transferase, EC 2.3.1.168
   Dihydrolipoamide + Isovaleryl-CoA <=> CoA + S-(3-Methylbutanoyl)-dihydrolipoamide-E  (cytosol)
   Genes: MSPYR1_RS11165

16. L-Alanine:3-oxopropanoate aminotransferase, EC 2.6.1.18
   L-Alanine + 3-Oxo-2-methylpropanoate <=> Pyruvate + L-3-Amino-isobutyrate  (cytosol)
   Genes: MSPYR1_RS21015

17. (R)-Methylmalonyl-CoA CoA-carbonylmutase, EC 5.4.99.2
   L-methylmalonyl-CoA <=> Succinyl-CoA  (cytosol)
   Genes: MSPYR1_RS08920 and MSPYR1_RS14725